AGORA2 Lactobacillus reuteri SD2112 ATCC 55730: Glycerophospholipid metabolism (part 1 of 2)
Organism: Lactobacillus reuteri SD2112 ATCC 55730
155 reactions and 19 genes.
Reactions are grouped by the subsystem they have in other AGORA2 strains.

1. 14-methyl-hexa-decanoyl-ACP[acyl-carrier-protein] transferase (AIHPDCOATA), EC 2.3.1.180
   14-methyl-hexa-decanoyl-ACP + Coenzyme A <=> acyl carrier protein + fa12coa,Anteiso-C17:0 CoA Anteisoheptadecanoyl-CoA  (cytoplasm)
   Genes: 491077.3.peg.1899

2. 2-methylbutanoyl-CoA[acyl-carrier-protein] transferase (2MBCOATA), EC 2.3.1.180
   2-methylbutanoyl-CoA(4-) + acyl carrier protein <=> 2-methylbutanoyl-ACP,2-methylbutyryl-ACP + Coenzyme A  (cytoplasm)
   Genes: 491077.3.peg.1899

3. 12-methyl-tetra-decanoyl-ACP[acyl-carrier-protein] transferase (AIPDCOATA), EC 2.3.1.180
   12-methyl-tetra-decanoyl-ACP + Coenzyme A <=> acyl carrier protein + fa4coa,Anteiso-C15:0 CoA Anteisopentadecanoyl-CoA  (cytoplasm)
   Genes: 491077.3.peg.1899

4. 2-methylpropionyl-CoA[acyl-carrier-protein] transferase (IBCOATA), EC 2.3.1.180
   acyl carrier protein + isobutyryl-CoA(4-) <=> 2-methylpropionyl-ACP,isobutyryl-ACP + Coenzyme A  (cytoplasm)
   Genes: 491077.3.peg.1899

5. 14-methyl-pentadecanoyl-ACP[acyl-carrier-protein] transferase (IHDCOATA), EC 2.3.1.180
   14-methyl-pentadecanoyl-ACP + Coenzyme A <=> acyl carrier protein + fa6coa,Iso-C16:0 CoA Isohexadecanoyl-CoA  (cytoplasm)
   Genes: 491077.3.peg.1899

6. 15-methyl-hexa-decanoyl-ACP[acyl-carrier-protein] transferase (IHPDCOATA), EC 2.3.1.180
   15-methyl-hexa-decanoyl-ACP + Coenzyme A <=> acyl carrier protein + fa11coa, Iso-C17:0 CoA Isoheptadecanoyl-CoA  (cytoplasm)
   Genes: 491077.3.peg.1899

7. 13-methyl-tetra-decanoyl-ACP[acyl-carrier-protein] transferase (IPDCOATA), EC 2.3.1.180
   13-methyl-tetra-decanoyl-ACP + Coenzyme A <=> acyl carrier protein + fa3coa,Iso-C15:0 CoA Isopentadecanoyl-CoA  (cytoplasm)
   Genes: 491077.3.peg.1899

8. 12-methyl-tridecanoyl-ACP[acyl-carrier-protein] transferase (ITDCOATA), EC 2.3.1.180
   12-methyl-tridecanoyl-ACP + Coenzyme A <=> acyl carrier protein + fa1coa,Iso-C14:0 CoA Isotetradecanoyl-CoA  (cytoplasm)
   Genes: 491077.3.peg.1899

9. 3-methylbutanoyl-CoA[acyl-carrier-protein] transferase (IVCOATA), EC 2.3.1.180
   acyl carrier protein + Isovaleryl-CoA <=> 3-methylbutanoyl-ACP,isovaleryl-ACP + Coenzyme A  (cytoplasm)
   Genes: 491077.3.peg.1899

10. hexadecanoyl-ACP[acyl-carrier-protein] transferase (PMTCOATA), EC 2.3.1.180
   Coenzyme A + Palmitoyl-ACP (n-C16:0ACP) <=> acyl carrier protein + Palmitoyl-CoA (n-C16:0CoA)  (cytoplasm)
   Genes: 491077.3.peg.1899

11. stearyl-ACP[acyl-carrier-protein] transferase (STCOATA), EC 2.3.1.180
   Coenzyme A + Octadecanoyl-ACP (n-C18:0ACP) <=> acyl carrier protein + Stearoyl-CoA (n-C18:0CoA)  (cytoplasm)
   Genes: 491077.3.peg.1899

12. tetradecanoyl-ACP[acyl-carrier-protein] transferase (TDCOATA), EC 2.3.1.180
   Coenzyme A + Myristoyl-ACP (n-C14:0ACP) <=> acyl carrier protein + Tetradecanoyl-CoA (n-C14:0CoA)  (cytoplasm)
   Genes: 491077.3.peg.1899

13. myristoyl-1-acylglycerol-3-phosphate O-acyltransferase (ACOAAGPAT140), EC 2.3.1.51
   1-tetradecanoyl-sn-glycerol 3-phosphate + Tetradecanoyl-CoA (n-C14:0CoA) => Coenzyme A + 1,2-ditetradecanoyl-sn-glycerol 3-phosphate  (cytoplasm)
   Genes: 491077.3.peg.703

14. CDP-diacylglycerol synthetase (n-C14:0) (DASYN140), EC 2.7.7.41
   CTP + proton + 1,2-ditetradecanoyl-sn-glycerol 3-phosphate => CDP-1,2-ditetradecanoylglycerol + Diphosphate  (cytoplasm)
   Genes: 491077.3.peg.712

15. Phosphatidylglycerol synthase (n-C14:0) (PGSA140), EC 2.7.8.5
   CDP-1,2-ditetradecanoylglycerol + Glycerol 3-phosphate => CMP + proton + Phosphatidylglycerophosphate (ditetradecanoyl, n-C14:0)  (cytoplasm)
   Genes: 491077.3.peg.1707

16. phosphatidylglycerol phosphate phosphatase (n-C14:0) (PGPP140), EC 3.1.3.27
   Water + Phosphatidylglycerophosphate (ditetradecanoyl, n-C14:0) => Phosphatidylglycerol (ditetradecanoyl, n-C14:0) + hydrogenphosphate  (cytoplasm)
   Genes: 491077.3.peg.1165

17. myristoyl-cardiolipin synthase (CLPNS140), EC 2.7.8.-
   2 Phosphatidylglycerol (ditetradecanoyl, n-C14:0) <=> cardiolipin (tetratetradecanoyl, n-C14:0) + Glycerol  (cytoplasm)
   Genes: 491077.3.peg.12 or 491077.3.peg.306

18. palmitoyl-cardiolipin synthase (CLPNS160), EC 2.7.8.-
   2 Phosphatidylglycerol (dihexadecanoyl, n-C16:0) <=> cardiolipin (tetrahexadecanoyl, n-C16:0) + Glycerol  (cytoplasm)
   Genes: 491077.3.peg.12 or 491077.3.peg.306

19. stearoyl-cardiolipin synthase (CLPNS180), EC 2.7.8.-
   2 Phosphatidylglycerol (dioctadecanoyl, n-C18:0) <=> cardiolipin (tetraoctadecanoyl, n-C18:0) + Glycerol  (cytoplasm)
   Genes: 491077.3.peg.12 or 491077.3.peg.306

20. anteisopentadecanoyl-cardiolipin synthase (CLPNSAI15), EC 2.7.8.-
   2 Phosphatidylglycerol (12-methyl-tetradecanoyl, anteiso-C15) <=> cardiolipin (12-methyl-tetradecanoyl, anteiso-C15) + Glycerol  (cytoplasm)
   Genes: 491077.3.peg.12 or 491077.3.peg.306

21. anteisoheptadecanoyl-cardiolipin synthase (CLPNSAI17), EC 2.7.8.-
   2 Phosphatidylglycerol (14-methyl-hexadecanoyl, anteiso-C17) <=> cardiolipin (14-methyl-hexadecanoyl, anteiso-C17) + Glycerol  (cytoplasm)
   Genes: 491077.3.peg.12 or 491077.3.peg.306

22. isotetradecanoyl-cardiolipin synthase (CLPNSI14), EC 2.7.8.-
   2 Phosphatidylglycerol (12-methyltridecanoyl, iso-C14) <=> cardiolipin (12-methyl-tridecanoyl, iso-C14) + Glycerol  (cytoplasm)
   Genes: 491077.3.peg.12 or 491077.3.peg.306

23. isopentadecanoyl-cardiolipin synthase (CLPNSI15), EC 2.7.8.-
   2 Phosphatidylglycerol (13-methyltetradecanoyl, iso-C15) <=> cardiolipin (13-methyl-tetradecanoyl, iso-C15) + Glycerol  (cytoplasm)
   Genes: 491077.3.peg.12 or 491077.3.peg.306

24. isohexadecanoyl-cardiolipin synthase (CLPNSI16), EC 2.7.8.-
   2 Phosphatidylglycerol (14-methylpentadecanoyl, iso-C16) <=> cardiolipin (14-methyl-pentadecanoyl, iso-C16) + Glycerol  (cytoplasm)
   Genes: 491077.3.peg.12 or 491077.3.peg.306

25. isoheptadecanoyl-cardiolipin synthase (CLPNSI17), EC 2.7.8.-
   2 Phosphatidylglycerol (15-methyl-hexadecanoyl, iso-C17) <=> cardiolipin (15-methyl-hexadecanoyl, iso-C17) + Glycerol  (cytoplasm)
   Genes: 491077.3.peg.12 or 491077.3.peg.306

26. Glycerol dehydratase (GLYCDH), EC 4.2.1.30
   Glycerol => 3-Hydroxypropanal + Water  (cytoplasm)

27. Glycerol dehydrogenase (GLYCDx), EC 1.1.1.6
   Glycerol + Nicotinamide adenine dinucleotide => glycerone + proton + Nicotinamide adenine dinucleotide - reduced  (cytoplasm)
   Genes: 491077.3.peg.1

28. Glycerol Kinase (GLYK), EC 2.7.1.30
   ATP + Glycerol => ADP + Glycerol 3-phosphate + proton  (cytoplasm)
   Genes: 491077.3.peg.1638

29. glycerol-3-phosphate acyltransferase (C12:0) (G3PAT120), EC 2.3.1.15
   Dodecanoyl-ACP (n-C12:0ACP) + Glycerol 3-phosphate => 1-acyl-sn-glycerol 3-phosphate(2-) + acyl carrier protein  (cytoplasm)
   Genes: 491077.3.peg.1315 and 491077.3.peg.1397

30. 1-tetradecanoyl-sn-glycerol 3-phosphate O-acyltransferase (n-C12:0) (AGPAT120), EC 2.3.1.51
   1-acyl-sn-glycerol 3-phosphate(2-) + Dodecanoyl-ACP (n-C12:0ACP) => acyl carrier protein + 1,2-didodecanoyl-sn-glycerol 3-phosphate  (cytoplasm)
   Genes: 491077.3.peg.703

31. CDP-diacylglycerol synthetase (n-C12:0) (DASYN120), EC 2.7.7.41
   CTP + proton + 1,2-didodecanoyl-sn-glycerol 3-phosphate => CDP-1,2-didodecanoylglycerol + Diphosphate  (cytoplasm)
   Genes: 491077.3.peg.712

32. Phosphatidylglycerol synthase (n-C12:0) (PGSA120), EC 2.7.8.5
   CDP-1,2-didodecanoylglycerol + Glycerol 3-phosphate => CMP + proton + Phosphatidylglycerophosphate (didodecanoyl, n-C12:0)  (cytoplasm)
   Genes: 491077.3.peg.1707

33. phosphatidylglycerol phosphate phosphatase (n-C14:0) (PGPP120), EC 3.1.3.27
   Water + Phosphatidylglycerophosphate (didodecanoyl, n-C12:0) => Phosphatidylglycerol (didodecanoyl, n-C12:0) + hydrogenphosphate  (cytoplasm)
   Genes: 491077.3.peg.1165

34. Lysophospholipase L1 (2-acylglycerophosphotidate, n-C12:0) (LPLIPAL1A120), EC 3.1.1.5
   1-acyl-sn-glycerol 3-phosphate(2-) + Water => laurate + Glycerol 3-phosphate + proton  (cytoplasm)
   Genes: 491077.3.peg.130

35. glycerol-3-phosphate acyltransferase (C14:0) (G3PAT140), EC 2.3.1.15
   Glycerol 3-phosphate + Myristoyl-ACP (n-C14:0ACP) => 1-tetradecanoyl-sn-glycerol 3-phosphate + acyl carrier protein  (cytoplasm)
   Genes: 491077.3.peg.1315 and 491077.3.peg.1397

36. 1-tetradecanoyl-sn-glycerol 3-phosphate O-acyltransferase (n-C14:0) (AGPAT140), EC 2.3.1.51
   1-tetradecanoyl-sn-glycerol 3-phosphate + Myristoyl-ACP (n-C14:0ACP) => acyl carrier protein + 1,2-ditetradecanoyl-sn-glycerol 3-phosphate  (cytoplasm)
   Genes: 491077.3.peg.703

37. Lysophospholipase L1 (2-acylglycerophosphotidate, n-C14:0) (LPLIPAL1A140), EC 3.1.1.5
   1-tetradecanoyl-sn-glycerol 3-phosphate + Water => Glycerol 3-phosphate + proton + tetradecanoate (n-C14:0)  (cytoplasm)
   Genes: 491077.3.peg.130

38. glycerol-3-phosphate acyltransferase (C14:1) (G3PAT141), EC 2.3.1.15
   Glycerol 3-phosphate + cis-tetradec-7-enoyl-[acyl-carrier protein] (n-C14:1) => 1-tetradec-7-enoyl-sn-glycerol 3-phosphate + acyl carrier protein  (cytoplasm)
   Genes: 491077.3.peg.1315 and 491077.3.peg.1397

39. 1-tetradec-7-enoyl-sn-glycerol 3-phosphate O-acyltransferase (n-C14:1) (AGPAT141), EC 2.3.1.51
   1-tetradec-7-enoyl-sn-glycerol 3-phosphate + cis-tetradec-7-enoyl-[acyl-carrier protein] (n-C14:1) => acyl carrier protein + 1,2-ditetradec-7-enoyl-sn-glycerol 3-phosphate  (cytoplasm)
   Genes: 491077.3.peg.703

40. CDP-diacylglycerol synthetase (n-C14:1) (DASYN141), EC 2.7.7.41
   CTP + proton + 1,2-ditetradec-7-enoyl-sn-glycerol 3-phosphate => CDP-1,2-ditetradec-7-enoylglycerol + Diphosphate  (cytoplasm)
   Genes: 491077.3.peg.712

41. Phosphatidylglycerol synthase (n-C14:1) (PGSA141), EC 2.7.8.5
   CDP-1,2-ditetradec-7-enoylglycerol + Glycerol 3-phosphate => CMP + proton + Phosphatidylglycerophosphate (ditetradec-7-enoyl, n-C14:1)  (cytoplasm)
   Genes: 491077.3.peg.1707

42. phosphatidylglycerol phosphate phosphatase (n-C14:1) (PGPP141), EC 3.1.3.27
   Water + Phosphatidylglycerophosphate (ditetradec-7-enoyl, n-C14:1) => Phosphatidylglycerol (ditetradec-7-enoyl, n-C14:1) + hydrogenphosphate  (cytoplasm)
   Genes: 491077.3.peg.1165

43. Lysophospholipase L1 (2-acylglycerophosphotidate, n-C14:1) (LPLIPAL1A141), EC 3.1.1.5
   1-tetradec-7-enoyl-sn-glycerol 3-phosphate + Water => Glycerol 3-phosphate + proton + tetradecenoate (n-C14:1)  (cytoplasm)
   Genes: 491077.3.peg.130

44. glycerol-3-phosphate acyltransferase (C16:0) (G3PAT160), EC 2.3.1.15
   Glycerol 3-phosphate + Palmitoyl-ACP (n-C16:0ACP) => 1-hexadecanoyl-sn-glycerol 3-phosphate + acyl carrier protein  (cytoplasm)
   Genes: 491077.3.peg.1315 and 491077.3.peg.1397

45. palmitoyl-1-acylglycerol-3-phosphate O-acyltransferase (ACOAAGPAT160), EC 2.3.1.51
   1-hexadecanoyl-sn-glycerol 3-phosphate + Palmitoyl-CoA (n-C16:0CoA) => Coenzyme A + 1,2-dihexadecanoyl-sn-glycerol 3-phosphate  (cytoplasm)
   Genes: 491077.3.peg.703

46. CDP-diacylglycerol synthetase (n-C16:0) (DASYN160), EC 2.7.7.41
   CTP + proton + 1,2-dihexadecanoyl-sn-glycerol 3-phosphate => CDP-1,2-dihexadecanoylglycerol + Diphosphate  (cytoplasm)
   Genes: 491077.3.peg.712

47. Phosphatidylglycerol synthase (n-C16:0) (PGSA160), EC 2.7.8.5
   CDP-1,2-dihexadecanoylglycerol + Glycerol 3-phosphate => CMP + proton + Phosphatidylglycerophosphate (dihexadecanoyl, n-C16:0)  (cytoplasm)
   Genes: 491077.3.peg.1707

48. phosphatidylglycerol phosphate phosphatase (n-C16:0) (PGPP160), EC 3.1.3.27
   Water + Phosphatidylglycerophosphate (dihexadecanoyl, n-C16:0) => Phosphatidylglycerol (dihexadecanoyl, n-C16:0) + hydrogenphosphate  (cytoplasm)
   Genes: 491077.3.peg.1165

49. 1-hexadecanoyl-sn-glycerol 3-phosphate O-acyltransferase (n-C16:0) (AGPAT160), EC 2.3.1.51
   1-hexadecanoyl-sn-glycerol 3-phosphate + Palmitoyl-ACP (n-C16:0ACP) => acyl carrier protein + 1,2-dihexadecanoyl-sn-glycerol 3-phosphate  (cytoplasm)
   Genes: 491077.3.peg.703

50. Lysophospholipase L1 (2-acylglycerophosphotidate, n-C16:0) (LPLIPAL1A160), EC 3.1.1.5
   1-hexadecanoyl-sn-glycerol 3-phosphate + Water => Glycerol 3-phosphate + proton + Hexadecanoate (n-C16:0)  (cytoplasm)
   Genes: 491077.3.peg.130

51. glycerol-3-phosphate acyltransferase (C16:1) (G3PAT161), EC 2.3.1.15
   Glycerol 3-phosphate + cis-hexadec-9-enoyl-[acyl-carrier protein] (n-C16:1) => 1-hexadec-9-enoyl-sn-glycerol 3-phosphate + acyl carrier protein  (cytoplasm)
   Genes: 491077.3.peg.1315 and 491077.3.peg.1397

52. 1-hexadec-7-enoyl-sn-glycerol 3-phosphate O-acyltransferase (n-C16:1) (AGPAT161), EC 2.3.1.51
   1-hexadec-9-enoyl-sn-glycerol 3-phosphate + cis-hexadec-9-enoyl-[acyl-carrier protein] (n-C16:1) => acyl carrier protein + 1,2-dihexadec-9-enoyl-sn-glycerol 3-phosphate  (cytoplasm)
   Genes: 491077.3.peg.703

53. CDP-diacylglycerol synthetase (n-C16:1) (DASYN161), EC 2.7.7.41
   CTP + proton + 1,2-dihexadec-9-enoyl-sn-glycerol 3-phosphate => CDP-1,2-dihexadec-9-enoylglycerol + Diphosphate  (cytoplasm)
   Genes: 491077.3.peg.712

54. Phosphatidylglycerol synthase (n-C16:1) (PGSA161), EC 2.7.8.5
   CDP-1,2-dihexadec-9-enoylglycerol + Glycerol 3-phosphate => CMP + proton + Phosphatidylglycerophosphate (dihexadec-9-enoyl, n-C16:1)  (cytoplasm)
   Genes: 491077.3.peg.1707

55. phosphatidylglycerol phosphate phosphatase (n-C16:1) (PGPP161), EC 3.1.3.27
   Water + Phosphatidylglycerophosphate (dihexadec-9-enoyl, n-C16:1) => Phosphatidylglycerol (dihexadec-9-enoyl, n-C16:1) + hydrogenphosphate  (cytoplasm)
   Genes: 491077.3.peg.1165

56. Lysophospholipase L1 (2-acylglycerophosphotidate, n-C16:1) (LPLIPAL1A161), EC 3.1.1.5
   1-hexadec-9-enoyl-sn-glycerol 3-phosphate + Water => Glycerol 3-phosphate + proton + Hexadecenoate (n-C16:1)  (cytoplasm)
   Genes: 491077.3.peg.130

57. glycerol-3-phosphate acyltransferase (C18:0) (G3PAT180), EC 2.3.1.15
   Glycerol 3-phosphate + Octadecanoyl-ACP (n-C18:0ACP) => 1-octadecanoyl-sn-glycerol 3-phosphate + acyl carrier protein  (cytoplasm)
   Genes: 491077.3.peg.1315 and 491077.3.peg.1397

58. stearoyl-1-acylglycerol-3-phosphate O-acyltransferase (ACOAAGPAT180), EC 2.3.1.51
   1-octadecanoyl-sn-glycerol 3-phosphate + Stearoyl-CoA (n-C18:0CoA) => Coenzyme A + 1,2-dioctadecanoyl-sn-glycerol 3-phosphate  (cytoplasm)
   Genes: 491077.3.peg.703

59. CDP-diacylglycerol synthetase (n-C18:0) (DASYN180), EC 2.7.7.41
   CTP + proton + 1,2-dioctadecanoyl-sn-glycerol 3-phosphate => CDP-1,2-dioctadecanoylglycerol + Diphosphate  (cytoplasm)
   Genes: 491077.3.peg.712

60. Phosphatidylglycerol synthase (n-C18:0) (PGSA180), EC 2.7.8.5
   CDP-1,2-dioctadecanoylglycerol + Glycerol 3-phosphate => CMP + proton + Phosphatidylglycerophosphate (dioctadecanoyl, n-C18:0)  (cytoplasm)
   Genes: 491077.3.peg.1707

61. phosphatidylglycerol phosphate phosphatase (n-C18:0) (PGPP180), EC 3.1.3.27
   Water + Phosphatidylglycerophosphate (dioctadecanoyl, n-C18:0) => Phosphatidylglycerol (dioctadecanoyl, n-C18:0) + hydrogenphosphate  (cytoplasm)
   Genes: 491077.3.peg.1165

62. 1-octadecanoyl-sn-glycerol 3-phosphate O-acyltransferase (n-C18:0) (AGPAT180), EC 2.3.1.51
   1-octadecanoyl-sn-glycerol 3-phosphate + Octadecanoyl-ACP (n-C18:0ACP) => acyl carrier protein + 1,2-dioctadecanoyl-sn-glycerol 3-phosphate  (cytoplasm)
   Genes: 491077.3.peg.703

63. Lysophospholipase L1 (2-acylglycerophosphotidate, n-C18:0) (LPLIPAL1A180), EC 3.1.1.5
   1-octadecanoyl-sn-glycerol 3-phosphate + Water => Glycerol 3-phosphate + proton + octadecanoate (n-C18:0)  (cytoplasm)
   Genes: 491077.3.peg.130

64. glycerol-3-phosphate acyltransferase (C18:1) (G3PAT181), EC 2.3.1.15
   Glycerol 3-phosphate + cis-octadec-11-enoyl-[acyl-carrier protein] (n-C18:1) => 1-octadec-11-enoyl-sn-glycerol 3-phosphate + acyl carrier protein  (cytoplasm)
   Genes: 491077.3.peg.1315 and 491077.3.peg.1397

65. 1-octadec-7-enoyl-sn-glycerol 3-phosphate O-acyltransferase (n-C18:1) (AGPAT181), EC 2.3.1.51
   1-octadec-11-enoyl-sn-glycerol 3-phosphate + cis-octadec-11-enoyl-[acyl-carrier protein] (n-C18:1) => acyl carrier protein + 1,2-dioctadec-11-enoyl-sn-glycerol 3-phosphate  (cytoplasm)
   Genes: 491077.3.peg.703

66. CDP-diacylglycerol synthetase (n-C18:1) (DASYN181), EC 2.7.7.41
   CTP + proton + 1,2-dioctadec-11-enoyl-sn-glycerol 3-phosphate => CDP-1,2-dioctadec-11-enoylglycerol + Diphosphate  (cytoplasm)
   Genes: 491077.3.peg.712

67. Phosphatidylglycerol synthase (n-C18:1) (PGSA181), EC 2.7.8.5
   CDP-1,2-dioctadec-11-enoylglycerol + Glycerol 3-phosphate => CMP + proton + Phosphatidylglycerophosphate (dioctadec-11-enoyl, n-C18:1)  (cytoplasm)
   Genes: 491077.3.peg.1707

68. phosphatidylglycerol phosphate phosphatase (n-C18:1) (PGPP181), EC 3.1.3.27
   Water + Phosphatidylglycerophosphate (dioctadec-11-enoyl, n-C18:1) => Phosphatidylglycerol (dioctadec-11-enoyl, n-C18:1) + hydrogenphosphate  (cytoplasm)
   Genes: 491077.3.peg.1165

69. Lysophospholipase L1 (2-acylglycerophosphotidate, n-C18:1) (LPLIPAL1A181), EC 3.1.1.5
   1-octadec-11-enoyl-sn-glycerol 3-phosphate + Water => Glycerol 3-phosphate + proton + octadecenoate (n-C18:1)  (cytoplasm)
   Genes: 491077.3.peg.130

70. anteisopentadecanoyl-glycerol-3-phosphate O-acyltransferase (G3PATAI15), EC 2.3.1.15
   fa4coa,Anteiso-C15:0 CoA Anteisopentadecanoyl-CoA + Glycerol 3-phosphate + proton => 1-anteisopentadecanoyl-sn-glycerol 3-phosphate (12-methyl-tetradecanoyl, anteiso-C15) + Coenzyme A  (cytoplasm)
   Genes: 491077.3.peg.1315 and 491077.3.peg.1397

71. anteisopentadecanoyl-1-acylglycerol-3-phosphate O-acyltransferase (ACOAAGPATAI15), EC 2.3.1.51
   1-anteisopentadecanoyl-sn-glycerol 3-phosphate (12-methyl-tetradecanoyl, anteiso-C15) + fa4coa,Anteiso-C15:0 CoA Anteisopentadecanoyl-CoA => Coenzyme A + proton + 1,2-dianteisopentadecanoyl-sn-glycerol 3-phosphate (12-methyl-tetradecanoyl, anteiso-C15)  (cytoplasm)
   Genes: 491077.3.peg.703

72. anteisopentadecanoyl-phosphatidate cytidylyltransferase (DASYNAI15), EC 2.7.7.41
   CTP + proton + 1,2-dianteisopentadecanoyl-sn-glycerol 3-phosphate (12-methyl-tetradecanoyl, anteiso-C15) => CDP-1,2-dianteisopentadecanoylglycerol (12-methyl-tetradecanoyl, anteiso-C15) + Diphosphate  (cytoplasm)
   Genes: 491077.3.peg.712

73. anteisopentadecanoyl-CDPdiacylglycerolsn-glycerol-3-phosphate 3-phosphatidyltransferase (PGSAAI15), EC 2.7.8.5
   CDP-1,2-dianteisopentadecanoylglycerol (12-methyl-tetradecanoyl, anteiso-C15) + Glycerol 3-phosphate => CMP + proton + Phosphatidylglycerophosphate (12-methyl-tetradecanoyl, anteiso-C15)  (cytoplasm)
   Genes: 491077.3.peg.1707

74. anteisopentadecanoyl-Phosphatidylglycerophosphate phosphohydrolase (PGPPAI15), EC 3.1.3.27
   Water + Phosphatidylglycerophosphate (12-methyl-tetradecanoyl, anteiso-C15) => Phosphatidylglycerol (12-methyl-tetradecanoyl, anteiso-C15) + hydrogenphosphate  (cytoplasm)
   Genes: 491077.3.peg.1165

75. anteisoheptadecanoyl-glycerol-3-phosphate O-acyltransferase (G3PATAI17), EC 2.3.1.15
   fa12coa,Anteiso-C17:0 CoA Anteisoheptadecanoyl-CoA + Glycerol 3-phosphate => 1-anteisoheptadecanoyl-sn-glycerol 3-phosphate (14-methyl-hexadecanoyl, anteiso-C17) + Coenzyme A  (cytoplasm)
   Genes: 491077.3.peg.1315 and 491077.3.peg.1397

76. anteisoheptadecanoyl-1-acylglycerol-3-phosphate O-acyltransferase (ACOAAGPATAI17), EC 2.3.1.51
   1-anteisoheptadecanoyl-sn-glycerol 3-phosphate (14-methyl-hexadecanoyl, anteiso-C17) + fa12coa,Anteiso-C17:0 CoA Anteisoheptadecanoyl-CoA => Coenzyme A + 1,2-dianteisoheptadecanoyl-sn-glycerol 3-phosphate (14-methyl-hexadecanoyl, anteiso-C17)  (cytoplasm)
   Genes: 491077.3.peg.703

77. anteisoheptadecanoyl-phosphatidate cytidylyltransferase (DASYNAI17), EC 2.7.7.41
   CTP + proton + 1,2-dianteisoheptadecanoyl-sn-glycerol 3-phosphate (14-methyl-hexadecanoyl, anteiso-C17) => CDP-1,2-dianteisoheptadecanoylglycerol (14-methyl-hexadecanoyl, anteiso-C17) + Diphosphate  (cytoplasm)
   Genes: 491077.3.peg.712

78. anteisoheptadecanoyl-CDPdiacylglycerolsn-glycerol-3-phosphate 3-phosphatidyltransferase (PGSAAI17), EC 2.7.8.5
   CDP-1,2-dianteisoheptadecanoylglycerol (14-methyl-hexadecanoyl, anteiso-C17) + Glycerol 3-phosphate => CMP + proton + Phosphatidylglycerophosphate (14-methyl-hexadecanoyl, anteiso-C17)  (cytoplasm)
   Genes: 491077.3.peg.1707

79. anteisoheptadecanoyl-Phosphatidylglycerophosphate phosphohydrolase (PGPPAI17), EC 3.1.3.27
   Water + Phosphatidylglycerophosphate (14-methyl-hexadecanoyl, anteiso-C17) => Phosphatidylglycerol (14-methyl-hexadecanoyl, anteiso-C17) + hydrogenphosphate  (cytoplasm)
   Genes: 491077.3.peg.1165